Reactions with no subsystem in Gardnerella vaginalis
Subsystem of 2702.514 (emmamglass/bacterialvaginosis_interactions), a genome-scale metabolic model of Gardnerella vaginalis. It holds 90 reactions and 49 genes.
Identifiers like aur:HMPREF9243_1865 are KEGG genes, often of other species, which seem to stand in for this genome's matching genes.

1. N-Acetylmuramoyl-Ala amidohydrolase, EC 3.5.1.28
   N-Acetylmuramoyl-Ala + H2O <=> N-Acetyl-D-muramoate + L-Alanine  (cytosol)
   Genes: aur:HMPREF9243_1865 or aft:BBF96_05200 or lagl:BEN83_03485 or cth:Cthe_0605

2. Protein biosynthesis
   0.5 L-Asparagine + 0.05 L-Histidine + 0.5 L-Lysine + 0.05 L-Tryptophan + 0.5 L-Alanine + 0.25 L-Arginine + 0.5 L-Aspartate + 0.05 L-Cysteine + 0.25 L-Glutamine + 0.5 L-Glutamate + 0.5 Glycine + 0.5 L-Isoleucine + 0.5 L-Leucine + 0.25 L-Methionine + 0.5 L-Phenylalanine + 0.25 L-Proline + 0.5 L-Serine + 0.5 L-Threonine + 0.25 L-Tyrosine + 0.5 L-Valine + H2O + 20 ATP => Protein biosynthesis + 20 ADP + 20 Phosphate  (cytosol)

3. Biomass Reaction
   0.4 Protein biosynthesis + 0.15 RNA transcription + 0.05 DNA replication + 0.05 Lipid + 0.2 Cell Wall polymer + 0.2 Cofactor Pool + 20 H2O + 20 ATP => Biomass + 20 ADP + 20 Phosphate  (cytosol)

4. aminopeptidase (ala-his)
   L-ala-L-his + H2O <=> L-Alanine + L-Histidine  (cytosol)

5. aminopeptidase (met-ala)
   L-met-L-ala + H2O <=> L-Alanine + L-Methionine  (cytosol)

6. aminopeptidase (ala-gln)
   L-ala-L-gln + H2O <=> L-Alanine + L-Glutamine  (cytosol)

7. aminopeptidase (ala-leu)
   L-ala-L-leu + H2O <=> L-Alanine + L-Leucine  (cytosol)

8. para-aminobenzoate synthetase component II
   L-Glutamine + Chorismate => ABEE + Pyruvate + L-Glutamate + H+  (cytosol)

9. (S)-2-Acetolactate pyruvate-lyase (carboxylating), EC 2.2.1.6
   2-Hydroxyethyl-ThPP + Pyruvate <=> TPP + (2S)-2-hydroxy-2-methyl-3-oxobutanoate  (cytosol)
   Genes: gvg:HMPREF0421_20896

10. (S)-2-Aceto-2-hydroxybutanoate pyruvate-lyase (carboxylating), EC 2.2.1.6
   2-Oxobutyrate + 2-Hydroxyethyl-ThPP <=> 2-Aceto-2-hydroxybutanoate + TPP  (cytosol)
   Genes: gvg:HMPREF0421_20896

11. 2-Acetolactate pyruvate-lyase (carboxylating), EC 2.2.1.6
   Pyruvate + 2-Hydroxyethyl-ThPP <=> TPP + ALCTT  (cytosol)
   Genes: gvg:HMPREF0421_20896

12. Pyruvate Oxidase (2)
   H2O + 1.5 O2 + Phosphate + Pyruvate + H+ <=> CO2 + 2 H2O2 + Acetylphosphate  (cytosol)

13. Cofactor Pool
   0.005 BIOT + 0.005 PAN + 0.005 Pyridoxol + 0.005 Folate + 0.005 Nicotinamide + 0.005 ABEE + 0.005 Riboflavin + 0.005 Thiamin + 0.005 Co2+ + 0.005 Mn2+ + 0.005 Mg + 0.005 Na+ + 0.005 Ca2+ + 0.005 Fe2+ + 0.005 K+ + 0.005 Cl- + 0.005 Acetyl-CoA + 0.0005 CoA + 0.0005 FAD + 0.005 NAD + 0.005 NADH + 0.005 NADP + 0.005 NADPH + 0.005 ATP + 0.005 ADP + 0.5 Phosphate + 0.005 PPi + 0.005 GTP + 0.005 GDP => Cofactor Pool  (cytosol)

14. Glycodeoxycholate amidohydrolase, EC 3.5.1.24
   Glycodeoxycholate + H2O <=> Deoxycholate + Glycine  (cytosol)
   Genes: metg:HT051_02635

15. Taurodeoxycholate amidohydrolase, EC 3.5.1.24
   Taurodeoxycholate + H2O <=> Taurine + Deoxycholate  (cytosol)
   Genes: metg:HT051_02635

16. dTDPglucose 4-epimerase, EC 5.1.3.2
   dTDPglucose <=> dTDP-galactose  (cytosol)
   Genes: gvg:HMPREF0421_21174 or con:TQ29_09885

17. tRNA-guanine:queuine tRNA-ribosyltransferase, EC 2.4.2.29
   Base Q + tRNA guanine <=> tRNA queuine + Guanine  (cytosol)
   Genes: gvh:HMPREF9231_0066

18. Alpha-Amylase, Amy3, Putative / 1,4-Alpha-D-Glucan Glucanohydrolase, Putative, EC 3.2.1.1
   Starch <=> Dextrin  (cytosol)
   Genes: gvh:HMPREF9231_1307 or gvg:HMPREF0421_20579

19. Os03g0599800 protein, EC 5.4.99.30
   UDP-L-arabinofuranose <=> UDP-L-arabinose  (cytosol)
   Genes: lacy:A4V08_23345 or gvg:HMPREF0421_20414

20. ATP:adenylylsulfate 3'-phosphotransferase, EC 2.7.1.25
   Adenylylselenate + ATP <=> 3'-Phosphoadenylylselenate + ADP + H+  (cytosol)
   Genes: gak:X907_0578 or pmob:HG718_01310 or abq:ABAZ39_06030 or rpe:RPE_1761 or azt:TSH58p_03810

21. rxn11637
   NADPH + 3'-Phosphoadenylylselenate <=> NADP + Adenosine 3-5-bisphosphate + H+ + Selenite  (cytosol)

22. 3'(2'),5'-BISPHOSPHATE-NUCLEOTIDASE-RXN, EC 3.1.3.7
   Adenosine 3-5-bisphosphate + H2O => Phosphate + AMP  (cytosol)
   Genes: kst:KSMBR1_2007 or dal:Dalk_2742 or gvg:HMPREF0421_20492

23. Hydrogen-sulfide:ferredoxin oxidoreductase, EC 1.8.7.1
   3 H2O + Selenide + 6 Oxidizedferredoxin <=> 7 H+ + Selenite + 6 Reducedferredoxin  (cytosol)

24. Hydrogen selenide:NADP+ oxidoreductase, EC 1.8.1.2
   3 H2O + 3 NADPH + Selenide <=> 3 NADP + 10 H+ + Selenite  (cytosol)

25. Udp-Glucose:1,2-Diacyl-3-O-(Alpha-D-Glucopyranosyl)-Sn-Glycerol (1->2) Glucosyltransferase, EC 2.4.1.208
   1,2-Diacyl-3-O-(alpha-D-glucopyranosyl)-sn-glycerol + UDP-glucose <=> Glcalpha1->2Glcalpha1->3acyl2Gro + UDP  (cytosol)
   Genes: fma:FMG_0874

26. Pled, EC 2.7.7.65
   2 GTP <=> cdiGMP + 2 PPi + 2 H+  (cytosol)
   Genes: cap:CLDAP_13880 or bsed:DN745_08300 or bmx:BMS_2753 or mbu:Mbur_1899 or pcay:FRD00_28285 or gba:J421_2715

27. Monocarboxylic acid amide amidohydrolase, EC 3.5.1.4
   Monocarboxylic acid amide + H2O <=> Carboxylic acid + NH3  (cytosol)
   Genes: lagg:B0E33_10030 or vei:Veis_0353

28. R05617_c
   14 Farnesylfarnesylgeraniol + 37 1-4-Dihydroxy-2-naphthoate <=> 27 CO2 + 14 PPi + 135 H+ + 47 2dmmq7  (cytosol)
   Genes: gvh:HMPREF9231_0993

29. Udp Glucose Nad 6 Oxidoreductase
   H2O + NAD + UDP-glucose => UDPglucuronate + NADH + 4 H+  (cytosol)
   Genes: sst:SSUST3_0748

30. ATP:N-acetyl-D-glucosamine 1-phosphotransferase, EC 2.7.1.162
   ATP + N-Acetyl-beta-D-glucosamine <=> 2-acetamido-2-deoxy-1-O-phosphonato-alpha-D-glucopyranose + ADP + H+  (cytosol)
   Genes: mro:MROS_1678

31. Se-Adenosylselenohomocysteine hydrolase, EC 3.3.1.1
   Se-Adenosylselenohomocysteine + H2O <=> Selenohomocysteine + Adenosine  (cytosol)
   Genes: gvg:HMPREF0421_20382

32. Cyanoglycoside glucohydrolase, EC 3.2.1.21
   Cyanoglycoside + H2O <=> Cyanohydrin + D-Glucose  (cytosol)
   Genes: noa:BKM31_32915 or now:GBF35_11770

33. B-Galactosidase, EC 3.2.1.108, 3.2.1.23
   D-Glucose + Galactose => LACT + H2O  (cytosol)
   Genes: gvg:HMPREF0421_21247 or tit:Thit_0052 or gvh:HMPREF9231_1385 or alus:STSP2_02529 or lrs:PX52LOC_03356

34. O3-Acetyl-L-serine acetate-lyase (adding hydrogen sulfide), EC 2.5.1.47, 2.5.1.49
   H2S2O3 + O-Acetyl-L-serine + trdrd <=> Sulfite + Acetate + H+ + L-Cysteine + trdox  (cytosol)
   Genes: pfla:Pflav_073950 or gvg:HMPREF0421_21031

35. Amp,Sulfite:Thioredoxin-Disulfide Oxidoreductase(Adenosine-5'-Phosphosulfate-Forming), EC 1.8.4.10
   APS + trdrd <=> AMP + H+ + Sulfite + trdox  (cytosol)

36. Hydrogen Sulfide Nadp Oxidoreductase
   3 H2O + NADP + H2S <=> NADPH + 5 H+ + Sulfite  (cytosol)

37. biotin synthase (ala-L producing)
   Dethiobiotin + L-Cysteine => L-Alanine + 2 H+ + BIOT  (cytosol)

38. CTP:tRNA cytidylyltransferase, EC 2.7.7.72
   tRNA with a 3' cytidine + CTP <=> tRNA with a 3' CC + PPi + H+  (cytosol)
   Genes: chu:CHU_2535

39. ATP:tRNA adenylyltransferase, EC 2.7.7.72
   tRNA with a 3' CC + ATP <=> tRNA with a 3' CCA end + PPi + H+  (cytosol)
   Genes: chu:CHU_2535

40. biotin carboxylase, EC 6.3.4.14
   ATP + H2CO3 + Holo-[carboxylase] <=> Carboxybiotin-carboxyl-carrier protein + ADP + Phosphate + H+  (cytosol)
   Genes: gvg:HMPREF0421_21230

41. Atp:L-Selenomethione S-Adenosyltransferase, EC 2.5.1.6
   H2O + ATP + Selenomethionine <=> Se-Adenosylselenomethionine + Phosphate + PPi + H+  (cytosol)
   Genes: gvh:HMPREF9231_0802

42. 2-dehydro-L-idonate:NADP+ 5-oxidoreductase, EC 1.1.1.274
   2-Dehydro-D-galactonate + NADP <=> 2,5-diketo-D-gluconate + NADPH + H+  (cytosol)
   Genes: gvg:HMPREF0421_20375

43. Fructokinase, EC 2.7.1.1, 2.7.1.4
   ATP + D-Fructose <=> ADP + H+ + D-fructose-6-phosphate  (cytosol)
   Genes: gvh:HMPREF9231_0350

44. R08125, EC 3.5.-.-
   Fructoselysine 6-phosphate + H2O <=> L-Lysine + 6-O-phosphonato-alpha-D-glucopyranose  (cytosol)

45. Glucose 6-Phosphate Dehydrogenase (G6P-A), EC 1.1.1.49
   NADP + 6-O-phosphonato-alpha-D-glucopyranose <=> NADPH + H+ + 6-phospho-D-glucono-1-5-lactone  (cytosol)
   Genes: gvg:HMPREF0421_21326

46. fatty-acid--CoA ligase (n-C24:0), peroxisomal
   tetracosanoate + ATP + CoA => Lignoceroyl-CoA + PPi + AMP + H+  (cytosol)

47. fatty acid oxidation (tetradecansoyl-CoA), peroxisomal
   3 H2O + 3 NAD + 3 O2 + 3 CoA + Lignoceroyl-CoA <=> 3 NADH + 3 Acetyl-CoA + 3 H2O2 + 3 H+ + strcoa  (cytosol)

48. Fatty acid oxidation (double bond on odd num. carbon), peroxisomal
   6 H2O + 6 NAD + 5 O2 + 6 CoA + Tetradecenoyl-CoA <=> 6 NADH + 7 Acetyl-CoA + 5 H2O2 + 7 H+  (cytosol)

49. Protoporphyrinogen oxidase, EC 1.3.3.4
   3 O2 + 6 H+ + ProtoporphyrinogenIX <=> 6 H2O + Protoporphyrin  (cytosol)

50. protoporphyrinogen oxidase anaerobic
   ProtoporphyrinogenIX <=> 6 H+ + Protoporphyrin  (cytosol)

51. L-Aspartate:ammonia ligase (ADP-forming), EC 6.3.1.4
   ATP + NH3 + L-Aspartate => L-Asparagine + ADP + Phosphate + H+  (cytosol)

52. Nicotinate Nucleotide Pyrophosphate Phosphoribosyltransferase Carboxylating
   3 Quinolinate + H+ + 5 PRPP => 6 PPi + 13 CO + 3 Nicotinate ribonucleotide  (cytosol)

53. myristoyl-UDP-glucosyltransferase (monoglucosyl)
   1,2-Diacyl-sn-glycerol ditetradecanoyl + UDP-glucose <=> UDP + Monoglucosyl-1,2 dimyristoylglycerol  (cytosol)

54. myristoyl-UDP-glucosyltransferase (diglucosyl)
   Monoglucosyl-1,2 dimyristoylglycerol + UDP-glucose <=> Diglucosyl-1,2 dimyristoylglycerol + UDP  (cytosol)

55. Lipid composition
   0.005 Phosphatidylglycerol dioctadecanoyl + 0.005 Phosphatidylglycerophosphate ditetradecanoyl + 0.005 Phosphatidylglycerophosphate dihexadecanoyl + 0.005 Diglucosyl-1,2 dipalmitoylglycerol + 0.005 Diglucosyl-1,2 dimyristoylglycerol + 0.005 Monoglucosyl-1,2 dipalmitoylglycerol + 0.005 Monoglucosyl-1,2 dimyristoylglycerol => Lipid  (cytosol)

56. UDP-N-acetylmuramate:L-alanyl-gamma-D-glutamyl-meso-diaminopimelate-D-alanine ligase
   L-alanine-D-glutamate-meso-2,6-diaminoheptanedioate-D-alanine + ATP + UDP-MurNAc <=> ADP + Phosphate + H+ + UDP-N-acetylmuramoyl-L-alanyl-D-gamma-glutamyl-meso-2,6-diaminopimelate-D-alanine  (cytosol)

57. UDP-N-acetylmuramoyl-L-alanyl-D-gamma-glutamyl-meso-2,6-diaminopimelate-D-alanine L,D-carboxypeptidase
   UDP-N-acetylmuramoyl-L-alanyl-D-gamma-glutamyl-meso-2,6-diaminopimelate-D-alanine + H2O <=> D-Alanine + UDP-N-acetylmuramoyl-L-alanyl-D-gamma-glutamyl-meso-2-6-diaminopimelate  (cytosol)

58. Ornithine Ketoacid Aminotransferase, EC 2.6.1.13
   Ornithine + p-hydroxyphenylpyruvate <=> L-Tyrosine + L-Glutamate5-semialdehyde  (cytosol)

59. CTP:D-fructose-6-phosphate 1-phosphotransferase, EC 2.7.1.11
   CTP + 6-O-phosphonato-beta-D-fructofuranose <=> 1,6-di-O-phosphonato-beta-D-fructofuranose + H+ + CDP  (cytosol)

60. UTP:D-fructose-6-phosphate 1-phosphotransferase, EC 2.7.1.11
   UTP + 6-O-phosphonato-beta-D-fructofuranose <=> UDP + H+ + 1,6-di-O-phosphonato-beta-D-fructofuranose  (cytosol)

61. CDP-Diacylglycerol pyrophostatase (n-C16:0), EC 3.6.1.26
   CDP-1,2-dihexadecanoylglycerol + H2O <=> 1,2-dihexadecanoyl-sn-glycerol 3-phosphate + CMP + H+  (cytosol)

62. Phospholipase A1 (phosphatidate, n-C16:0) (periplasm), EC 3.1.1.32
   H2O + 1,2-dihexadecanoyl-sn-glycerol 3-phosphate <=> H+ + Palmitate + 2-hexadecanoyl-sn-glycerol 3-phosphate  (cytosol)

63. Lysophospholipase L2 (2-acylglycerophosphotidate, n-C16:0), EC 3.1.1.5
   2-hexadecanoyl-sn-glycerol 3-phosphate + H2O <=> 2 H+ + Glycerol-3-phosphate + Palmitate  (cytosol)

64. Phosphatidylglycerol synthase (n-C14:0), EC 2.7.8.5
   CDP-1,2-ditetradecanoylglycerol + Glycerol-3-phosphate <=> Phosphatidylglycerophosphate ditetradecanoyl + CMP  (cytosol)

65. Phosphatidylglycerol synthase (n-C16:0), EC 2.7.8.5
   CDP-1,2-dihexadecanoylglycerol + Glycerol-3-phosphate <=> Phosphatidylglycerophosphate dihexadecanoyl + CMP  (cytosol)

66. glycerol-3-phosphate acyltransferase (C14:0), EC 2.3.1.15
   Glycerol-3-phosphate + Myristoyl-ACP <=> ACP + 1-tetradecanoyl-sn-glycerol 3-phosphate  (cytosol)

67. 1-tetradecanoyl-sn-glycerol 3-phosphate O-acyltransferase (n-C14:0), EC 2.3.1.51
   1-tetradecanoyl-sn-glycerol 3-phosphate + H+ + Myristoyl-ACP <=> 1,2-ditetradecanoyl-sn-glycerol 3-phosphate + ACP  (cytosol)

68. CDP-Diacylglycerol pyrophostatase (n-C14:0), EC 3.6.1.26
   CDP-1,2-ditetradecanoylglycerol + H2O <=> 1,2-ditetradecanoyl-sn-glycerol 3-phosphate + CMP + H+  (cytosol)

69. diacylglycerol kinase (n-C14:0), EC 2.7.1.107
   ATP + 1,2-Diacyl-sn-glycerol ditetradecanoyl <=> ADP + 1,2-ditetradecanoyl-sn-glycerol 3-phosphate  (cytosol)

70. diacylglycerol kinase (n-C16:0), EC 2.7.1.107
   1,2-Diacyl-sn-glycerol dihexadecanoyl + ATP <=> ADP + 1,2-dihexadecanoyl-sn-glycerol 3-phosphate  (cytosol)

71. Peptidoglycan synthesis
   Undecaprenyl-diphospho-N-acetylmuramoyl-(N-acetylglucosamine)-L-alanyl-gamma-D-glutamyl-L-lysyl-D-alanyl-D-alanine + Undecaprenyl-diphospho-N-acetylmuramoyl--N-acetylglucosamine-L-ala-D-glu-meso-2-6-diaminopimeloyl-D-ala-D-ala + 4 ATP + H2O => generic peptidoglycan (mass) + Bactoprenyl diphosphate + 0.5 D-Alanine + 4 ADP + 4 Phosphate  (cytosol)

72. undecaprenyl-diphosphate synthase
   (E,E,E,E,E,E,E,Z,Z) Decaprenyl diphosphate + Isopentenyldiphosphate <=> PPi + H+ + Bactoprenyl diphosphate  (cytosol)

73. Gram positive cell wall biosynthesis
   0.05 Teichoic acid + 1.5 generic peptidoglycan (mass) => Cell Wall polymer  (cytosol)

74. aminopeptidase (pro-gly), EC 3.4.11.2
   L-Prolinylglycine + H2O => Glycine + 2 H+ + L-Proline  (cytosol)

75. RNA transcription
   0.5 CTP + 0.5 UTP + 2 ATP + 0.5 GTP + H2O => RNA transcription + 2 ADP + 2 Phosphate + PPi  (cytosol)

76. (E)-Octaprenyl-Diphosphate:Isopentenyl-Diphosphate Octaprenyltranstransferase, EC 2.5.1.-, 2.5.1.84, 2.5.1.85
   Isopentenyldiphosphate + Farnesylfarnesylgeraniol => Solanesyl diphosphate + PPi + H+  (cytosol)

77. OPPSYN-RXN, EC 2.5.1.-
   Solanesyl diphosphate + Isopentenyldiphosphate => (2E,6E,10E,14E,18E,22E,26E,30E,34E)-3,7,11,15,19,23,27,31,35,39-decamethyltetraconta-2,6,10,14,18,22,26,30,34,38-decaen-1-yl diphosphate + PPi + H+  (cytosol)

78. undecaprenyl-diphosphate synthase
   Isopentenyldiphosphate + (2E,6E,10E,14E,18E,22E,26E,30E,34E)-3,7,11,15,19,23,27,31,35,39-decamethyltetraconta-2,6,10,14,18,22,26,30,34,38-decaen-1-yl diphosphate => PPi + H+ + Bactoprenyl diphosphate  (cytosol)

79. 5',5'''-P-1,P-4-tetraphosphate phosphorylase
   ADP + GTP + H+ <=> H2O + Phosphate + AppppA  (cytosol)

80. Decaprenyl diphosphate synthase
   7 Isopentenyldiphosphate + Farnesyldiphosphate <=> 7 PPi + 7 H+ + (E,E,E,E,E,E,E,Z,Z) Decaprenyl diphosphate  (cytosol)

81. Sodium Pump, EC 3.6.3.9, 7.2.2.l
   2 K+ [extracellular] + H2O [extracellular] + ATP [cytosol] + 3 Na+ [extracellular] <=> 2 K+ [cytosol] + 3 Na+ [cytosol] + ADP [cytosol] + Phosphate [cytosol] + H+ [cytosol]

82. Phospholipase A1 (phosphatidylglycerol, n-C18:0) (periplasm), EC 3.1.1.32
   H2O + Phosphatidylglycerol dioctadecanoyl <=> H+ + ocdca + 2-Acyl-sn-glycero-3-phosphoglycerol octadecanoyl  (cytosol)

83. Lysophospholipase L2 (2-acylglycerophosphoglycerol, n-C18:0), EC 3.1.1.5
   2-Acyl-sn-glycero-3-phosphoglycerol octadecanoyl + H2O <=> Glycerophosphoglycerol + H+ + ocdca  (cytosol)

84. Teichoic acid biosynthesis
   N-Acetyl-beta-D-mannosaminyl-1,4-N-acetyl-D- glucosaminyldiphosphoundecaprenol + CDPglycerol => CMP + Teichoic acid  (cytosol)

85. DNA replication
   dATP + 0.5 dCTP + TTP + 0.5 dGTP + 4 ATP + H2O => DNA replication + 4 ADP + 4 Phosphate + PPi  (cytosol)

86. palmitoyl-UDP-glucosyltransferase (monoglucosyl)
   UDP-glucose + 1,2-Diacyl-sn-glycerol dihexadecanoyl <=> UDP + Monoglucosyl-1,2 dipalmitoylglycerol  (cytosol)

87. palmitoyl-UDP-glucosyltransferase (diglucosyl)
   Monoglucosyl-1,2 dipalmitoylglycerol + UDP-glucose <=> Diglucosyl-1,2 dipalmitoylglycerol + UDP  (cytosol)

88. acyl carrier protein synthase, mitochondrial
   H2O + CoA => Adenosine 3-5-bisphosphate + 2 H+ + Phosphopantetheine  (cytosol)

89. rxn41785_c, EC 1.17.1.11
   2 Oxidized-ferredoxins + NAD + 2 Formate <=> 2 Reduced-ferredoxins + NADH + 2 CO2 + H+  (cytosol)

90. rxn41598_c, EC 1.18.6.2
   40 H2O + 40 ATP + N2 + 12 Reduced-ferredoxins <=> 40 ADP + 40 Phosphate + 2 NH3 + 26 H+ + 3 H2 + 12 Oxidized-ferredoxins  (cytosol)

Genes: aur:HMPREF9243_1865, aft:BBF96_05200, lagl:BEN83_03485, cth:Cthe_0605, metg:HT051_02635, gvg:HMPREF0421_21174, con:TQ29_09885, gvh:HMPREF9231_0066, gvh:HMPREF9231_1307, gvg:HMPREF0421_20579, lacy:A4V08_23345, gvg:HMPREF0421_20414, gak:X907_0578, pmob:HG718_01310, abq:ABAZ39_06030, rpe:RPE_1761, azt:TSH58p_03810, fma:FMG_0874, cap:CLDAP_13880, bsed:DN745_08300, bmx:BMS_2753, mbu:Mbur_1899, pcay:FRD00_28285, gba:J421_2715, kst:KSMBR1_2007, dal:Dalk_2742, gvg:HMPREF0421_20492, lagg:B0E33_10030, vei:Veis_0353, gvh:HMPREF9231_0993, sst:SSUST3_0748, mro:MROS_1678, gvg:HMPREF0421_21247, tit:Thit_0052, gvh:HMPREF9231_1385, alus:STSP2_02529, lrs:PX52LOC_03356, gvg:HMPREF0421_21326, gvg:HMPREF0421_20382, noa:BKM31_32915, now:GBF35_11770, pfla:Pflav_073950, gvg:HMPREF0421_21031, chu:CHU_2535, gvg:HMPREF0421_20896, gvg:HMPREF0421_21230, gvh:HMPREF9231_0802, gvg:HMPREF0421_20375, gvh:HMPREF9231_0350